Cardiolipin Biosynthesis CL(a-13:0/i-21:0/i-15:0/i-12:0)[rac] (SMP0482351)

Organism: Homo sapiens
Category: Metabolite Pathway / Metabolic

Description:
Cardiolipin (CL) is an important component of the inner mitochondrial membrane where it constitutes about 20% of the total lipid composition. It is essential for the optimal function of numerous enzymes that are involved in mitochondrial energy metabolism (Wikipedia). Cardiolipin biosynthesis occurs mainly in the mitochondria, but there also exists an alternative synthesis route for CDP-diacylglycerol that takes place in the endoplasmic reticulum. This second route may supplement this pathway. All membrane-localized enzymes are coloured dark green in the image. First, dihydroxyacetone phosphate (or glycerone phosphate) from glycolysis is used by the cytosolic enzyme glycerol-3-phosphate dehydrogenase [NAD(+)] to synthesize sn-glycerol 3-phosphate. Second, the mitochondrial outer membrane enzyme glycerol-3-phosphate acyltransferase esterifies an acyl-group to the sn-1 position of sn-glycerol 3-phosphate to form 1-acyl-sn-glycerol 3-phosphate (lysophosphatidic acid or LPA). Third, the enzyme 1-acyl-sn-glycerol-3-phosphate acyltransferase converts LPA into phosphatidic acid (PA or 1,2-diacyl-sn-glycerol 3-phosphate) by esterifying an acyl-group to the sn-2 position of the glycerol backbone. PA is then transferred to the inner mitochondrial membrane to continue cardiolipin synthesis. Fourth, magnesium-dependent phosphatidate cytidylyltransferase catalyzes the conversion of PA into CDP-diacylglycerol. Fifth, CDP-diacylglycerol--glycerol-3-phosphate 3-phosphatidyltransferase synthesizes phosphatidylglycerophosphate (PGP). Sixth, phosphatidylglycerophosphatase and protein-tyrosine phosphatase dephosphorylates PGP to form phosphatidylglycerol (PG). Last, cardiolipin synthase catalyzes the synthesis of cardiolipin by transferring a phosphatidyl group from a second CDP-diacylglycerol to PG. It requires a divalent metal cation cofactor.

Reactions among these elements:
1. Dihydroxyacetone phosphate + NADH => Glycerol 3-phosphate + NAD; catalysed by Glycerol-3-phosphate dehydrogenase [NAD(+)], cytoplasmic (GPD1)
2. Anteisotridecanoyl-CoA + Glycerol 3-phosphate => Coenzyme A + LysoPA(a-13:0/0:0); catalysed by Glycerol-3-phosphate acyltransferase (GPAM)
3. LysoPA(a-13:0/0:0) + Isoheneicosanoyl-CoA => PA(a-13:0/i-21:0) + Coenzyme A; catalysed by 1-Acyl-sn-glycerol-3-phosphate acyltransferase epsilon (AGPAT5)
4. Cytidine triphosphate + PA(a-13:0/i-21:0) => Pyrophosphate + CDP-DG(a-13:0/i-21:0); catalysed by Phosphatidate cytidylyltransferase 2 (CDS2)
5. CDP-DG(a-13:0/i-21:0) + Glycerol 3-phosphate => PGP(a-13:0/i-21:0) + Cytidine monophosphate; catalysed by CDP-diacylglycerol--glycerol-3-phosphate 3-phosphatidyltransferase, mitochondrial (PGS1)

Proteins:
Glycerol-3-phosphate dehydrogenase [NAD(+)], cytoplasmic (GPD1, P21695); 1-Acyl-sn-glycerol-3-phosphate acyltransferase epsilon (AGPAT5, Q9NUQ2); Phosphatidate cytidylyltransferase 2 (CDS2, O95674); CDP-diacylglycerol--glycerol-3-phosphate 3-phosphatidyltransferase, mitochondrial (PGS1, Q32NB8); Phosphatidylglycerophosphatase and protein-tyrosine phosphatase 1 (PTPMT1, Q8WUK0); Cardiolipin synthase (CRLS1, Q9UJA2); Glycerol-3-phosphate acyltransferase

Genes in the diagram:
GPAM

Metabolites:
Anteisotridecanoyl-CoA; CDP-DG(a-13:0/i-21:0); CDP-DG(i-15:0/i-12:0); Coenzyme A; Cytidine monophosphate; Cytidine triphosphate; Dihydroxyacetone phosphate; Glycerol 3-phosphate; Hydrogen Ion; Isoheneicosanoyl-CoA; LysoPA(a-13:0/0:0); NAD; NADH; PA(a-13:0/i-21:0); PG(16:0/16:0); PGP(a-13:0/i-21:0); Phosphate; Pyrophosphate; Water

References:
PMID 16678169, PMID 21173190, PMID 22409430, PMID 18238778, PMID 24549054, PMID 7772607, PMID 14702039, PMID 17974005